AGORA2 Bacteroides ureolyticus DSM 20703, a genome-scale metabolic model of Bacteroides ureolyticus DSM 20703: subsystems with one or two reactions

1. 4-Nitrophenyl phosphate phosphohydrolase, EC 3.1.3.1, 3.1.3.2, 3.1.3.41
   4-nitrophenyl phosphate(2-) + H2O => H+ + phosphate + 4-Hydroxynitrobenzene, p-Nitrophenol  (cytosol)
   Genes: g.29563.CDS.404 or g.29563.CDS.37 or g.29563.CDS.225
Subsystem: Aminobenzoate degradation

1. 5aizc decarboxylase, EC 4.1.1.21
   5-amino-1-(5-phospho-D-ribosyl)imidazole-4-carboxylate + H+ => 5-amino-1-(5-phospho-D-ribosyl)imidazole + CO2  (cytosol)
   Genes: (unknown gene and g.29563.CDS.1658) or g.29563.CDS.1658
2. Ureidoglycine aminohydrolase, EC 3.5.3.26
   H2O + Ureidoglycine <=> Ammonium + (-)-Ureidoglycolate  (cytosol)
   Genes: g.29563.CDS.1672
Subsystem: Purine catabolism

1. Aminobutyraldehyde Dehydrogenase, EC 1.2.1.-, 1.2.1.19, 1.2.1.3
   4-Aminobutanal + H2O + NAD+ => 4-Aminobutanoate + 2 H+ + NADH  (cytosol)
   Genes: g.29563.CDS.423
2. Aspartate 1-Decarboxylase, EC 4.1.1.11, 4.1.1.15
   L-aspartate + H+ => beta-alanine + CO2  (cytosol)
   Genes: 1121102.3.422.peg
Subsystem: Beta-alanine metabolism

1. Acetyl Coenzyme A Acp Transacylase, EC 2.3.1.38
   acyl carrier protein + Acetyl-CoA <=> Acetyl-ACP + CoA  (cytosol)
   Genes: g.29563.CDS.1710 and g.29563.CDS.1179
2. Malonyl Coenzyme A-Acp Transacylase, EC 2.3.1.85
   acyl carrier protein + Malonyl-CoA <=> CoA + Malonyl-[acyl-carrier protein]  (cytosol)
   Genes: g.29563.CDS.280
Subsystem: Fatty acid oxidation

1. Adenine Phosphoribosyltransferase, EC 2.4.2.7, 2.4.2.8
   Adenine + 5-Phospho-alpha-D-ribose 1-diphosphate => AMP + Diphosphate  (cytosol)
   Genes: g.29563.CDS.1416
2. uracil phosphoribosyltransferase, EC 2.4.2.9
   5-Phospho-alpha-D-ribose 1-diphosphate + uracil => Diphosphate + UMP  (cytosol)
   Genes: g.29563.CDS.1221 and unknown gene
Subsystem: Nucleotide salvage pathway

1. Dimethylallyltranstransferase, EC 2.5.1.1
   Dimethylallyl diphosphate + Isopentenyl diphosphate => Geranyl diphosphate + Diphosphate  (cytosol)
   Genes: (g.29563.CDS.456 or g.29563.CDS.122) and unknown genes
2. Geranyltranstransferase, EC 2.5.1.10
   Geranyl diphosphate + Isopentenyl diphosphate => Farnesyl diphosphate + Diphosphate  (cytosol)
   Genes: unknown genes and (g.29563.CDS.122 or g.29563.CDS.456)
Subsystem: Cholesterol metabolism

1. Glucose-1-Phosphate Thymidylyltransferase, EC 2.7.7.24
   dTTP + D-Glucose 1-phosphate + H+ => dTDP-glucose(2-) + Diphosphate  (cytosol)
2. DTDPglucose 4, 6-Dehydratase, EC 4.2.1.46
   dTDP-glucose(2-) => dTDP-4-dehydro-6-deoxy-alpha-D-glucose(2-) + H2O  (cytosol)
Subsystem: Nucleotide sugar metabolism

1. glutamyl-tRNA reductase, EC 1.2.1.70
   L-Glutamyl-tRNA(Glu) + H+ + NADPH => L-Glutamate 1-semialdehyde + NADP+ + tRNA (Glu)  (cytosol)
   Genes: g.29563.CDS.247
2. Glutamyl-tRNA synthetase, EC 6.1.1.17
   ATP + L-glutamate + tRNA (Glu) => AMP + L-Glutamyl-tRNA(Glu) + Diphosphate  (cytosol)
   Genes: g.29563.CDS.1420
Subsystem: tRNA Charging

1. Carboxylic Acid Dissociation, EC 4.2.1.1
   CO2 + H2O <=> H+ + Bicarbonate  (cytosol)
   Genes: g.29563.CDS.543
Subsystem: Miscellaneous

1. 3-Sulfoalanine Carboxy-Lyase, EC 4.1.1.15, 4.1.1.29
   L-cysteate(1-) + H+ => CO2 + Taurine  (cytosol)
   Genes: g.29563.CDS.658
Subsystem: Taurine and hypotaurine metabolism

1. Inorganic Diphosphatase, EC 3.6.1.1
   H2O + Diphosphate => H+ + 2 phosphate  (cytosol)
   Genes: g.29563.CDS.670
Subsystem: Oxidative phosphorylation

1. NADPH protein-disulfide oxidoreductase
   NADP+ + Protein dithiol <=> H+ + NADPH + Protein disulfide  (cytosol)
   Genes: g.29563.CDS.339
2. Peptide-methionine thioredoxin-disulfide S-oxidoreductase
   H2O + Peptide-L-methionine + Oxidized thioredoxin <=> Peptide-L-methionine (R)-S-oxide + Reduced thioredoxin  (cytosol)
   Genes: g.29563.CDS.771
Subsystem: Others

1. Selenophosphate Synthase, EC 2.7.9.3
   ATP + H2O + Selenide => AMP + phosphate + Selenophosphate  (cytosol)
   Genes: g.29563.CDS.1007 or g.29563.CDS.1753
Subsystem: Selenoamino acid metabolism

1. Superoxide Dismutase, EC 1.15.1.1
   2 H+ + 2 superoxide => Hydrogen peroxide + O2  (cytosol)
   Genes: g.29563.CDS.217 or g.29563.CDS.856
2. hydrogen peroxide reductase (thioredoxin), EC 1.11.1.7
   Hydrogen peroxide + Reduced thioredoxin => 2 H2O + Oxidized thioredoxin  (cytosol)
   Genes: g.29563.CDS.826
Subsystem: ROS detoxification